LF82 (PaulineGHG/aucomana): lipoate biosynthesis and incorporation (yeast)
Organism: an organism or community that the file does not name
4 reactions and 2 genes.

1. octanoyl:GcvH transferase (RXN-13037)
   an octanoyl-[acp] + [glycine cleavage system lipoyl-carrier protein]-L-lysine => H+ + a [glycine-cleavage complex H protein] N6-octanoyl-L-lysine + a soluble [acyl-carrier protein]  (cytosol)
   Genes: LF82_1200

2. Lipoyl synthase (RXN-14950)
   a [glycine-cleavage complex H protein] N6-octanoyl-L-lysine + 2 a sulfurated + 2 a reduced [2Fe-2S] ferredoxin + 2 S-adenosyl-L-methionine => a [glycine-cleavage complex H protein] N6-[(R)-lipoyl]-L-lysine + 2 L-methionine + 2 5'-deoxyadenosine + 2 an unsulfurated + 2 an oxidized [2Fe-2S] ferredoxin  (cytosol)
   Genes: LF82_1199

3. Lipoyl synthase (RXN-14957)
   2 S-adenosyl-L-methionine + a [pyruvate dehydrogenase E2 protein] N6-octanoyl-L-lysine + 2 a sulfurated + 2 a reduced [2Fe-2S] ferredoxin => a [pyruvate dehydrogenase E2 protein] N6-lipoyl-L-lysine + 2 L-methionine + 2 5'-deoxyadenosine + 2 an unsulfurated + 2 an oxidized [2Fe-2S] ferredoxin  (cytosol)
   Genes: LF82_1199

4. Lipoyl synthase (RXN-14959)
   2 S-adenosyl-L-methionine + a [2-oxoglutarate-dehydrogenase E2 protein] N6-octanoyl-L-lysine + 2 a sulfurated + 2 a reduced [2Fe-2S] ferredoxin => a [2-oxoglutarate dehydrogenase E2 protein] N6-lipoyl-L-lysine + 2 L-methionine + 2 5'-deoxyadenosine + 2 an unsulfurated + 2 an oxidized [2Fe-2S] ferredoxin  (cytosol)
   Genes: LF82_1199

Genes: LF82_1200, LF82_1199